Cardiolipin Biosynthesis CL(20:5(5Z,8Z,11Z,14Z,17Z)/18:0/22:6(4Z,7Z,10Z,13Z,16Z,19Z)/20:5(5Z,8Z,11Z,14Z,17Z)) (SMP0319208)

Organism: Mus musculus
Category: Metabolite Pathway / Metabolic

Description
Cardiolipin (CL) is an important component of the inner mitochondrial membrane where it constitutes about 20% of the total lipid composition. It is essential for the optimal function of numerous enzymes that are involved in mitochondrial energy metabolism (Wikipedia). Cardiolipin biosynthesis occurs mainly in the mitochondria, but there also exists an alternative synthesis route for CDP-diacylglycerol that takes place in the endoplasmic reticulum. This second route may supplement this pathway. All membrane-localized enzymes are coloured dark green in the image. First, dihydroxyacetone phosphate (or glycerone phosphate) from glycolysis is used by the cytosolic enzyme glycerol-3-phosphate dehydrogenase [NAD(+)] to synthesize sn-glycerol 3-phosphate. Second, the mitochondrial outer membrane enzyme glycerol-3-phosphate acyltransferase esterifies an acyl-group to the sn-1 position of sn-glycerol 3-phosphate to form 1-acyl-sn-glycerol 3-phosphate (lysophosphatidic acid or LPA). Third, the enzyme 1-acyl-sn-glycerol-3-phosphate acyltransferase converts LPA into phosphatidic acid (PA or 1,2-diacyl-sn-glycerol 3-phosphate) by esterifying an acyl-group to the sn-2 position of the glycerol backbone. PA is then transferred to the inner mitochondrial membrane to continue cardiolipin synthesis. Fourth, magnesium-dependent phosphatidate cytidylyltransferase catalyzes the conversion of PA into CDP-diacylglycerol. Fifth, CDP-diacylglycerol--glycerol-3-phosphate 3-phosphatidyltransferase synthesizes phosphatidylglycerophosphate (PGP). Sixth, phosphatidylglycerophosphatase and protein-tyrosine phosphatase dephosphorylates PGP to form phosphatidylglycerol (PG). Last, cardiolipin synthase catalyzes the synthesis of cardiolipin by transferring a phosphatidyl group from a second CDP-diacylglycerol to PG. It requires a divalent metal cation cofactor.

Reactions among these elements
1. Dihydroxyacetone phosphate + NADH => Glycerol 3-phosphate + NAD; catalyst: Glycerol-3-phosphate dehydrogenase [NAD(+)], cytoplasmic (Gpd1)
2. Eicosapentaenoyl-CoA + Glycerol 3-phosphate => Coenzyme A + LysoPA(20:5(5Z,8Z,11Z,14Z,17Z)/0:0); catalyst: Glycerol-3-phosphate acyltransferase (Gpam)

Proteins
Glycerol-3-phosphate dehydrogenase [NAD(+)], cytoplasmic (Gpd1, P13707); Glycerol-3-phosphate dehydrogenase [NAD(+)], cytoplasmic (Gpd1, Q5DTS5); 1-Acyl-sn-glycerol-3-phosphate acyltransferase epsilon (Agpat5, Q9D1E8); 1-acyl-sn-glycerol-3-phosphate acyltransferase epsilon (Agpat5, Q8CGN6); Phosphatidate cytidylyltransferase 2 (Cds2, Q99L43); Phosphatidate cytidylyltransferase 2 (Cds2, Q6NSU1); CDP-diacylglycerol--glycerol-3-phosphate 3-phosphatidyltransferase, mitochondrial (Pgs1, Q8BHF7); CDP-diacylglycerol--glycerol-3-phosphate 3-phosphatidyltransferase, mitochondrial (Pgs1, Q8R4R7); Phosphatidylglycerophosphatase and protein-tyrosine phosphatase 1 (Ptpmt1, Q66GT5); Phosphatidylglycerophosphatase and protein-tyrosine phosphatase 1 (Ptpmt1, Q9D622); Glycerol-3-phosphate acyltransferase; Cardiolipin synthase

Genes in the diagram
Gpam, Crls1

Metabolites
Coenzyme A; Cytidine monophosphate; Cytidine triphosphate; Dihydroxyacetone phosphate; Eicosapentaenoyl-CoA; Glycerol 3-phosphate; Hydrogen Ion; LysoPA(20:5(5Z,8Z,11Z,14Z,17Z)/0:0); NAD; NADH; PA(20:5(5Z,8Z,11Z,14Z,17Z)/18:0); PG(16:0/16:0); Phosphate; Pyrophosphate; Stearoyl-CoA; Water

References
PMID 3027100, PMID 3755721, PMID 3015943, PMID 1721057, PMID 16682971, PMID 16141072